One subsystem of S14_minglc_871_04-11-2021 (andreas-wagner-uzh/community-assembly-2022), a genome-scale metabolic model of an organism or community that the file does not name: 9 reactions.
The model file names no subsystems; reactions are grouped by the subsystem or pathway that their identifiers have in BiGG, VMH, KEGG or MetaCyc, so a group may be only a fragment of its pathway.

1. dCDP nucleotidohydrolase
   H2O + dcdp -> Phosphate + dcmp  (cytosol)

2. 5,10-methylenetetrahydrofolate,FADH2:dUMP C-methyltransferase
   5-10-Methylenetetrahydrofolate + dump + fadh2 -> FAD + Tetrahydrofolate + dtmp  (cytosol)

3. dCTP aminohydrolase
   H2O + dCTP -> NH3 + dutp  (cytosol)

4. dUTP nucleotidohydrolase
   H2O + dutp -> Phosphate + dudp  (cytosol)

5. 5,6-Dihydrouracil amidohydrolase
   H2O + 56dura -> 3-Ureidopropanoate  (cytosol)

6. N-Carbamoyl-beta-alanine amidohydrolase
   H2O + 3-Ureidopropanoate -> CO2 + NH3 + ala-B  (cytosol)

7. Cytidine aminohydrolase
   H2O + cytd -> NH3 + uri  (cytosol)

8. ITP:uridine 5'-phosphotransferase
   ITP + uri -> IDP + ump  (cytosol)

9. dATP:uridine 5'-phosphotransferase
   dATP + uri -> ump + dadp  (cytosol)

Subsystem: Pyrimidine metabolism